One subsystem of 1122984.13 (emmamglass/PATHGENN), a genome-scale metabolic model of Prevotella intermedia ATCC 25611 = DSM 20706: 11 reactions and 9 genes.
The model file names no subsystems; reactions are grouped by the subsystem or pathway that their identifiers have in BiGG, VMH, KEGG or MetaCyc, so a group may be only a fragment of its pathway.
Gene identifiers with a prefix, such as pit:PIN17_A0159, appear to be sequence matches in KEGG and can belong to other species.

- 2-C-methyl-D-erythritol2-4-cyclodiphosphate + CMP → 2-phospho-4--cytidine5-diphospho-2-C-methyl-D-erythritol in the cytosol. 2-C-methyl-D-erythritol 2,4-cyclodiphosphate synthase (EC 4.6.1.12), encoded by pit:PIN17_A0159.
- 4--cytidine5-diphospho-2-C-methyl-D-erythritol + ATP ⇌ ADP + H+ + 2-phospho-4--cytidine5-diphospho-2-C-methyl-D-erythritol in the cytosol. Cdp-Me Kinase (EC 2.7.1.148), encoded by pit:PIN17_0255.
- 2 H+ + 2-C-methyl-D-erythritol2-4-cyclodiphosphate + 2 Reducedferredoxin ⇌ H2O + 1-Hydroxy-2-methyl-2-butenyl 4-diphosphate + 2 Oxidizedferredoxin in the cytosol. (E)-4-hydroxy-3-methylbut-2-en-1-yl-diphosphate:oxidized ferredoxin (EC 1.17.7.1), encoded by pit:PIN17_A0569.
- 1-Hydroxy-2-methyl-2-butenyl 4-diphosphate + NADH + H+ → DMAPP + H2O + NAD in the cytosol. (E)-4-hydroxy-3-methylbut-2-en-1-yl diphosphate reductase (EC 1.17.1.2), encoded by piv:NCTC13079_00754 or pit:PIN17_A1862.
- Isopentenyldiphosphate + DMAPP → PPi + H+ + Geranyldiphosphate in the cytosol. (2E,6E)-farnesyl diphosphate synthetase (EC 2.5.1.1), encoded by pit:PIN17_0225.
- Geranyldiphosphate + Isopentenyldiphosphate → Farnesyldiphosphate + PPi + H+ in the cytosol. (2E,6E)-farnesyl diphosphate synthase (EC 2.5.1.10), encoded by pit:PIN17_0225.
- Isopentenyldiphosphate + Farnesyldiphosphate → Geranylgeranyl diphosphate + PPi + H+ in the cytosol. Trans,Trans-Farnesyl-Diphosphate:Isopentenyl-Diphosphate Farnesyltranstransferase (EC 2.5.1.29), encoded by pit:PIN17_0225.
- 5 Isopentenyldiphosphate + Farnesyldiphosphate → 5 PPi + 5 H+ + Farnesylfarnesylgeraniol in the cytosol. (2E,6E)-Farnesyl-Diphosphate:Isopentenyl-Diphosphate Farnesyltranstransferase (Adding 5 Isopentenyl Units) (EC 2.5.1.90), encoded by pit:PIN17_A0529.
- NADPH + H+ + 1-Hydroxy-2-methyl-2-butenyl 4-diphosphate → Isopentenyldiphosphate + H2O + NADP in the cytosol. (E)-4-hydroxy-3-methylbut-2-en-1-yl diphosphate reductase (EC 1.17.1.2), encoded by piv:NCTC13079_00754 or pit:PIN17_A1862.
- trans,trans,cis-Geranylgeranyl diphosphate + 7 Isopentenyldiphosphate → 7 PPi + 7 H+ + Bactoprenyl diphosphate in the cytosol. Di-Trans,Poly-Cis-Decaprenyl-Diphosphate:Isopentenyl-Diphosphate (EC 2.5.1.31), encoded by pit:PIN17_A0683.
- 2-C-methyl-D-erythritol4-phosphate + NADP ⇌ NADPH + H+ + 1-deoxy-D-xylulose5-phosphate in the cytosol. 1-Deoxy-D-xylulose-5-phosphate isomeroreductase (EC 1.1.1.267), encoded by pit:PIN17_A0148.

Genes: piv:NCTC13079_00754, pit:PIN17_A1862, pit:PIN17_0225, pit:PIN17_A0159, pit:PIN17_A0683, pit:PIN17_A0529, pit:PIN17_0255, pit:PIN17_A0569, pit:PIN17_A0148

Subsystem: Terpenoid backbone biosynthesis